One subsystem of BtaSBML2964 (kaist-sbml/BtaSBML2964), a genome-scale metabolic model of Homo sapiens: 170 reactions and 172 genes.

1. MAR01084, EC 2.3.2.2
   H+ + leukotriene C4 -> 5-L-gamma-glutamyl + LTD4  (extracellular)
   Genes: GGT7 or GGT6 or GGT5 or GGT1
   Evidence: PMID 6122208

2. MAR01085, EC 3.4.13.19
   H2O + LTD4 -> glycine + leukotriene E4  (extracellular)
   Genes: DPEP3 or DPEP1 or DPEP2
   Evidence: PMID 3563417, 6293969

3. MAR01088, EC 2.3.1.-
   CoA + H+ + N-acetyl-LTE4 <-> acetyl-CoA + leukotriene E4  (cytosol)
   Genes: (NAA20 and ZDHHC2) or (ZDHHC2 and NAA50) or (ZDHHC3 and NAA20) or (ZDHHC3 and NAA50) or (NAA10 and NAA50) or ZDHHC6 or NAT14 or NAA40 or HHAT or MBOAT1 or SH3GLB1 or NAT10 or MBOAT4 or ZDHHC9 or LPCAT2 or LCLAT1 or ZDHHC18 or GLYATL3 or NAT16 or NAA60 or YKT6 or NAT8 or ZDHHC7 or LPGAT1 or ZDHHC5 or ZDHHC24 or DGAT2L6 or NAT9 or ZDHHC16 or ESCO2 or ZDHHC15 or ZDHHC14 or LPCAT3 or ZDHHC12 or LIPT1 or MBOAT7 or SATL1 or ZDHHC19 or ZDHHC4 or ESCO1 or LPCAT1 or ZDHHC21 or ZDHHC22 or ZDHHC17 or ZDHHC1 or ZDHHC8 or NAA80 or ZDHHC20 or ZDHHC13 or MBOAT2 or LPCAT4 or ZDHHC23 or PNPLA3 or PORCN or ZDHHC11
   Evidence: PMID 9870464, 9755286, 10833489, 9526099

4. MAR01087
   H+ + leukotriene E4 -> 11-trans-LTE4  (cytosol)

5. MAR01091, EC 2.3.1.-
   CoA + H+ + N-acetyl-LTE4 <-> acetyl-CoA + leukotriene E4  (nucleus)
   Genes: (NAA20 and ZDHHC2) or (ZDHHC2 and NAA50) or (ZDHHC3 and NAA20) or (ZDHHC3 and NAA50) or (NAA10 and NAA50) or ZDHHC6 or NAT14 or NAA40 or HHAT or MBOAT1 or SH3GLB1 or NAT10 or MBOAT4 or ZDHHC9 or LPCAT2 or LCLAT1 or ZDHHC18 or GLYATL3 or NAT16 or NAA60 or YKT6 or NAT8 or ZDHHC7 or LPGAT1 or ZDHHC5 or ZDHHC24 or DGAT2L6 or NAT9 or ZDHHC16 or ESCO2 or ZDHHC15 or ZDHHC14 or LPCAT3 or ZDHHC12 or LIPT1 or MBOAT7 or SATL1 or ZDHHC19 or ZDHHC4 or ESCO1 or LPCAT1 or ZDHHC21 or ZDHHC22 or ZDHHC17 or ZDHHC1 or ZDHHC8 or NAA80 or ZDHHC20 or ZDHHC13 or MBOAT2 or LPCAT4 or ZDHHC23 or PNPLA3 or PORCN or ZDHHC11
   Evidence: PMID 9870464, 9755286, 10833489, 9526099

6. MAR01093, EC 1.13.11.31, 1.13.11.34
   5,6-epoxytetraene + H2O + NADP+ <-> H+ + leukotriene A4 + NADPH + O2  (cytosol)
   Genes: ALOX12 or ALOX5
   Evidence: PMID 10224163, 9870464, 11323741

7. (7E,9E,11Z,14Z)-(5S,6S)-5,6-Epoxyicosa-7,9,11,14-tetraenoate hydrolase, EC 3.3.2.6, 3.4.11.6
   H2O + leukotriene A4 -> leukotriene B4  (cytosol)
   Genes: LTA4H or RNPEP
   Evidence: PMID 6490615, 2995393

8. MAR01100, EC 1.1.1.184
   leukotriene B4 + NAD+ -> 12-keto-LTB4 + H+ + NADH  (cytosol)
   Genes: CBR1 or PTGR2 or CBR3 or DHRS4
   Evidence: PMID 9862787, 11368003, 9799565

9. MAR01107, EC 1.14.13.30
   12-keto-LTB4 + H+ + NADPH + O2 -> 12-oxo-20-hydroxy-LTB4 + H2O + NADP+  (cytosol)
   Genes: CYP4F2 or CYP4F22 or CYP4F3
   Evidence: PMID 9799565, 9862787, 11368003

10. MAR01109, EC 1.14.13.30
   12-oxo-20-hydroxy-LTB4 + H+ + NADPH + O2 -> 12-oxo-20-dihydroxy-LTB4 + H2O + NADP+  (cytosol)
   Genes: CYP4F2 or CYP4F22 or CYP4F3
   Evidence: PMID 9799565, 9862787, 11368003

11. MAR01111, EC 1.14.13.30
   12-oxo-20-dihydroxy-LTB4 + H+ + NADPH + O2 -> 12-oxo-20-trihydroxy-LTB4 + H2O + NADP+  (cytosol)
   Genes: CYP4F2 or CYP4F22 or CYP4F3
   Evidence: PMID 9799565, 9862787, 11368003

12. MAR01114
   12-oxo-20-carboxy-LTB4 + H+ + H2O <-> 12-oxo-20-trihydroxy-LTB4  (cytosol)
   Evidence: PMID 9799565, 9862787, 11368003

13. MAR01113
   12,20-dioxo-LTB4 + H2O <-> 12-oxo-20-dihydroxy-LTB4  (cytosol)
   Evidence: PMID 9799565, 9862787, 11368003

14. MAR01119, EC 2.5.1.18
   12-keto-LTB4 + GSH <-> 12-oxo-c-LTB3  (cytosol)
   Genes: GSTO2 or GSTM3 or GSTA4 or GSTA2 or GSTO1 or HPGDS or GSTM1 or GSTZ1 or MGST1 or GSTP1 or PTGES or MGST3 or GSTT2 or GSTK1
   Evidence: PMID 8244977

15. MAR01123, EC 1.1.1.184
   10,11-dihydro-12R-hydroxy-LTC4 + NADP+ <-> 12-oxo-c-LTB3 + H+ + NADPH  (cytosol)
   Genes: CBR1 or CBR3 or DHRS4
   Evidence: PMID 8244977

16. MAR01228, EC 1.3.1.-
   12-keto-LTB4 + H+ + NADH -> 10,11-dihydro-12-oxo-LTB4 + NAD+  (cytosol)
   Genes: HSD17B12 or PTGR1 or TECRL
   Evidence: PMID 9862787, 8244977

17. MAR01231, EC 1.1.1.184
   10,11-dihydro-12-oxo-LTB4 + H+ + NADPH -> 10,11-dihydro-LTB4 + NADP+  (cytosol)
   Genes: CBR1 or CBR3 or DHRS4
   Evidence: PMID 9862787, 8244977

18. MAR01234, EC 1.14.13.30
   10,11-dihydro-LTB4 + H+ + NADPH + O2 -> 20-OH-10,11-dihydro-LTB4 + H2O + NADP+  (cytosol)
   Genes: CYP4F2 or CYP4F22 or CYP4F3
   Evidence: PMID 9862787, 8244977

19. MAR01236, EC 1.14.13.30
   20-OH-10,11-dihydro-LTB4 + H+ + NADPH + O2 -> 10,11-dihydro-20-dihydroxy-LTB4 + H2O + NADP+  (cytosol)
   Genes: CYP4F2 or CYP4F22 or CYP4F3
   Evidence: PMID 9862787, 8244977

20. MAR01238, EC 1.14.13.30
   10,11-dihydro-20-dihydroxy-LTB4 + H+ + NADPH + O2 -> 10,11-dihydro-20-trihydroxy-LTB4 + H2O + NADP+  (cytosol)
   Genes: CYP4F2 or CYP4F22 or CYP4F3
   Evidence: PMID 9862787, 8244977

21. MAR01241
   10,11-dihydro-20-trihydroxy-LTB4 <-> 20-COOH-10,11-dihydro-LTB4 + H+ + H2O  (cytosol)

22. MAR01244, EC 1.1.1.184
   20-COOH-10,11-dihydro-LTB4 + NADP+ -> 20-COOH-LTB4 + H+ + NADPH  (cytosol)
   Genes: CBR1 or CBR3 or DHRS4
   Evidence: PMID 9862787, 8847485

23. MAR01132, EC 1.2.1.3
   20-COOH-LTB4 + 2 H+ + NADH <-> 20-oxo-LTB4 + H2O + NAD+  (cytosol)
   Genes: ALDH7A1 or ALDH1B1 or ALDH3A2 or ALDH9A1 or ALDH2
   Evidence: PMID 9799565, 9862787, 11368003

24. MAR01129, EC 1.1.1.1
   20-OH-LTB4 + NAD+ <-> 20-oxo-LTB4 + H+ + NADH  (cytosol)
   Genes: ADH1C or ADH5 or ADH4 or ADH6 or ADHFE1 or ADH7
   Evidence: PMID 9862787, 11368003, 9799565

25. MAR01248, EC 6.2.1.3
   20-COOH-LTB4 + ATP + CoA <-> 20-CoA-20-oxo-LTB4 + AMP + PPi  (cytosol)
   Genes: ACSL6 or ACSL4 or MEIKIN or ACSL3 or ACSBG2 or ACSL1 or ACSL5 or SLC27A2 or ACSBG1
   Evidence: PMID 9784915

26. MAR01263, EC 6.2.1.3
   10,11-dihydro-LTB4-CoA + AMP + PPi <-> 10,11-dihydro-LTB4 + ATP + CoA  (cytosol)
   Genes: ACSL6 or ACSL4 or MEIKIN or ACSL3 or ACSBG2 or ACSL1 or ACSL5 or SLC27A2 or ACSBG1
   Evidence: PMID 9784915

27. MAR01285
   10,11-dihydro-12-epi-LTB4 <-> 10,11-dihydro-LTB4  (cytosol)
   Evidence: PMID 9862787, 8244977

28. MAR01280, EC 1.1.1.184
   10,11-dihydro-12-epi-LTB4 + NADP+ <-> 10,11-dihydro-12-oxo-LTB4 + H+ + NADPH  (cytosol)
   Genes: CBR1 or CBR3 or DHRS4

29. (6Z,8E,10E,14Z)-(5S,12R)-5,12-dihydroxyicosa-6,8,10,14-tetraenoate,[reduced NADPH---hemoprotein reductase]:oxygen oxidoreductase (20-hydroxylating), EC 1.14.13.30
   H+ + leukotriene B4 + NADPH + O2 -> 20-OH-LTB4 + H2O + NADP+  (cytosol)
   Genes: CYP4F2 or CYP4F22 or CYP4F3

30. (6Z,8E,10E,14Z)-(5S,12R)-5,12-dihydroxyicosa-6,8,10,14-tetraenoate,[reduced NADPH---hemoprotein reductase]:oxygen oxidoreductase (20-hydroxylating), EC 1.14.13.30
   20-OH-LTB4 + H+ + NADPH + O2 -> 20-dihydroxy-LTB4 + H2O + NADP+  (cytosol)
   Genes: CYP4F2 or CYP4F22 or CYP4F3
   Evidence: PMID 9799565, 9862787, 11368003

31. MAR01139, EC 1.14.13.30
   20-dihydroxy-LTB4 + H+ + NADPH + O2 -> 20-trihydroxy-LTB4 + H2O + NADP+  (cytosol)
   Genes: CYP4F2 or CYP4F22 or CYP4F3
   Evidence: PMID 9799565, 9862787, 11368003

32. (7E,9E,11Z,14Z)-(5S,6S)-5,6-Epoxyicosa-7,9,11,14-tetraenoate:glutathione leukotriene-transferase (epoxide-ring-opening), EC 4.4.1.20
   GSH + leukotriene A4 -> leukotriene C4  (cytosol)
   Genes: LTC4S
   Evidence: PMID 8052639, 7937884

33. leukotriene-C4 hydrolase, EC 2.3.2.2
   H2O + leukotriene C4 -> glutamate + LTD4  (cytosol)
   Genes: GGT7 or GGT6 or GGT5 or GGT1
   Evidence: PMID 1968061

34. MAR01092
   H2O + leukotriene A4 -> 12-epi-LTB4  (cytosol)

35. MAR01096, EC 1.13.11.31, 1.13.11.34
   H+ + leukotriene A4 + NADPH + O2 -> 5,6-epoxytetraene + H2O + NADP+  (nucleus)
   Genes: ALOX12 or ALOX5
   Evidence: PMID 10224163, 9870464, 11323741

36. MAR01098, EC 1.1.1.-
   13,14-dihydro-15-oxo-lipoxin A4 + NADP+ <-> 15-oxo-lipoxin A4 + H+ + NADPH  (cytosol)
   Genes: (HSD17B8 and CBR4) or BDH2 or RDH13 or SDR9C7 or HSD11B1L or HSD3B7 or HTATIP2 or ADH5 or CTBP1 or HSD17B11 or SDR16C5 or HSD11B2 or RDH14 or SDR42E1 or RDH12 or RDH10 or WWOX or HSD17B14 or MDH1B or SDR42E2 or AKR1C1 or AKR1C4
   Evidence: PMID 10837478

37. MAR01097, EC 1.1.1.141
   15-oxo-lipoxin A4 + H+ + NADH <-> lipoxin A4 + NAD+  (cytosol)
   Genes: HPGD

38. MAR01099, EC 1.1.1.141
   13,14-dihydro-15-oxo-lipoxin A4 + H+ + NADPH <-> 13,14-dihydro-lipoxin A4 + NADP+  (cytosol)
   Genes: HPGD

39. MAR01101, EC 1.1.1.184
   leukotriene B4 + NAD+ -> 12-keto-LTB4 + H+ + NADH  (mitochondria)
   Genes: CBR1 or PTGR2 or CBR3 or DHRS4
   Evidence: PMID 9862787, 11368003, 9799565

40. MAR01120, EC 2.5.1.18
   12-keto-LTB4 + GSH <-> 12-oxo-c-LTB3  (mitochondria)
   Genes: GSTO2 or GSTM3 or GSTA4 or GSTA2 or GSTO1 or HPGDS or GSTM1 or GSTZ1 or MGST1 or GSTP1 or PTGES or MGST3 or GSTT2 or GSTK1
   Evidence: PMID 8244977

41. MAR01124, EC 1.1.1.184
   10,11-dihydro-12R-hydroxy-LTC4 + NADP+ <-> 12-oxo-c-LTB3 + H+ + NADPH  (mitochondria)
   Genes: CBR1 or CBR3 or DHRS4
   Evidence: PMID 8244977

42. MAR01229, EC 1.3.1.-
   12-keto-LTB4 + H+ + NADH -> 10,11-dihydro-12-oxo-LTB4 + NAD+  (mitochondria)
   Genes: HSD17B12 or PTGR1 or TECRL
   Evidence: PMID 9862787, 8244977

43. MAR01232, EC 1.1.1.184
   10,11-dihydro-12-oxo-LTB4 + H+ + NADPH -> 10,11-dihydro-LTB4 + NADP+  (mitochondria)
   Genes: CBR1 or CBR3 or DHRS4
   Evidence: PMID 9862787, 8244977

44. MAR01264, EC 6.2.1.3
   10,11-dihydro-LTB4-CoA + AMP + PPi <-> 10,11-dihydro-LTB4 + ATP + CoA  (mitochondria)
   Genes: ACSL6 or ACSL4 or MEIKIN or ACSL3 or ACSBG2 or ACSL1 or ACSL5 or SLC27A2 or ACSBG1
   Evidence: PMID 9784915

45. MAR01281, EC 1.1.1.184
   10,11-dihydro-12-epi-LTB4 + NADP+ <-> 10,11-dihydro-12-oxo-LTB4 + H+ + NADPH  (mitochondria)
   Genes: CBR1 or CBR3 or DHRS4

46. MAR01102, EC 1.1.1.184
   leukotriene B4 + NADP+ -> 12-keto-LTB4 + H+ + NADPH  (mitochondria)
   Genes: CBR1 or PTGR2 or CBR3 or DHRS4
   Evidence: PMID 7929234, 1326548

47. MAR01103, EC 1.1.1.184
   leukotriene B4 + NAD+ -> 12-keto-LTB4 + H+ + NADH  (endoplasmic reticulum)
   Genes: CBR1 or PTGR2 or CBR3 or DHRS4
   Evidence: PMID 9862787, 11368003, 9799565

48. MAR01108, EC 1.14.13.30
   12-keto-LTB4 + H+ + NADPH + O2 -> 12-oxo-20-hydroxy-LTB4 + H2O + NADP+  (endoplasmic reticulum)
   Genes: CYP4F2 or CYP4F22 or CYP4F3
   Evidence: PMID 9799565, 9862787, 11368003

49. MAR01110, EC 1.14.13.30
   12-oxo-20-hydroxy-LTB4 + H+ + NADPH + O2 -> 12-oxo-20-dihydroxy-LTB4 + H2O + NADP+  (endoplasmic reticulum)
   Genes: CYP4F2 or CYP4F22 or CYP4F3
   Evidence: PMID 9799565, 9862787, 11368003

50. MAR01112, EC 1.14.13.30
   12-oxo-20-dihydroxy-LTB4 + H+ + NADPH + O2 -> 12-oxo-20-trihydroxy-LTB4 + H2O + NADP+  (endoplasmic reticulum)
   Genes: CYP4F2 or CYP4F22 or CYP4F3
   Evidence: PMID 9799565, 9862787, 11368003

51. MAR01115
   12-oxo-20-carboxy-LTB4 + H+ + H2O <-> 12-oxo-20-trihydroxy-LTB4  (endoplasmic reticulum)
   Evidence: PMID 9799565, 9862787, 11368003

52. MAR01121, EC 2.5.1.18
   12-keto-LTB4 + GSH <-> 12-oxo-c-LTB3  (endoplasmic reticulum)
   Genes: GSTO2 or GSTM3 or GSTA4 or GSTA2 or GSTO1 or HPGDS or GSTM1 or GSTZ1 or MGST1 or GSTP1 or PTGES or MGST3 or GSTT2 or GSTK1
   Evidence: PMID 8244977

53. MAR01105, EC 1.1.1.184
   leukotriene B4 + NADP+ -> 12-keto-LTB4 + H+ + NADPH  (peroxisome)
   Genes: CBR1 or PTGR2 or CBR3 or DHRS4
   Evidence: PMID 7929234, 1326548

54. MAR01122, EC 2.5.1.18
   12-keto-LTB4 + GSH <-> 12-oxo-c-LTB3  (peroxisome)
   Genes: GSTO2 or GSTM3 or GSTA4 or GSTA2 or GSTO1 or HPGDS or GSTM1 or GSTZ1 or MGST1 or GSTP1 or PTGES or MGST3 or GSTT2 or GSTK1
   Evidence: PMID 8244977

55. MAR01125, EC 1.1.1.184
   10,11-dihydro-12R-hydroxy-LTC4 + NADP+ <-> 12-oxo-c-LTB3 + H+ + NADPH  (peroxisome)
   Genes: CBR1 or CBR3 or DHRS4
   Evidence: PMID 8244977

56. MAR01230, EC 1.3.1.-
   12-keto-LTB4 + H+ + NADH -> 10,11-dihydro-12-oxo-LTB4 + NAD+  (peroxisome)
   Genes: HSD17B12 or PTGR1 or TECRL
   Evidence: PMID 9862787, 8244977

57. MAR01233, EC 1.1.1.184
   10,11-dihydro-12-oxo-LTB4 + H+ + NADPH -> 10,11-dihydro-LTB4 + NADP+  (peroxisome)
   Genes: CBR1 or CBR3 or DHRS4
   Evidence: PMID 9862787, 8244977

58. MAR01266, EC 6.2.1.3
   10,11-dihydro-LTB4-CoA + AMP + PPi <-> 10,11-dihydro-LTB4 + ATP + CoA  (peroxisome)
   Genes: ACSL6 or ACSL4 or MEIKIN or ACSL3 or ACSBG2 or ACSL1 or ACSL5 or SLC27A2 or ACSBG1
   Evidence: PMID 9784915

59. MAR01282, EC 1.1.1.184
   10,11-dihydro-12-epi-LTB4 + NADP+ <-> 10,11-dihydro-12-oxo-LTB4 + H+ + NADPH  (peroxisome)
   Genes: CBR1 or CBR3 or DHRS4

60. MAR01106, EC 1.1.1.184
   leukotriene B4 + NAD+ -> 12-keto-LTB4 + H+ + NADH  (peroxisome)
   Genes: CBR1 or PTGR2 or CBR3 or DHRS4
   Evidence: PMID 9862787, 11368003, 9799565

61. MAR01116, EC 1.1.1.184
   12-oxo-10,11-dihydro-20-COOH-LTB4 + NADP+ <-> 12-oxo-20-carboxy-LTB4 + H+ + NADPH  (cytosol)
   Genes: CBR1 or CBR3 or DHRS4
   Evidence: PMID 8244977, 9862787

62. MAR01117, EC 1.1.1.184
   12-oxo-10,11-dihydro-20-COOH-LTB4 + NADP+ <-> 12-oxo-20-carboxy-LTB4 + H+ + NADPH  (endoplasmic reticulum)
   Genes: CBR1 or CBR3 or DHRS4
   Evidence: PMID 8244977, 9862787

63. (6Z,8E,10E,14Z)-(5S,12R)-5,12-dihydroxyicosa-6,8,10,14-tetraenoate,[reduced NADPH---hemoprotein reductase]:oxygen oxidoreductase (20-hydroxylating), EC 1.14.13.30
   H+ + leukotriene B4 + NADPH + O2 -> 20-OH-LTB4 + H2O + NADP+  (mitochondria)
   Genes: CYP4F2 or CYP4F22 or CYP4F3

64. MAR01130, EC 1.1.1.1
   20-OH-LTB4 + NAD+ <-> 20-oxo-LTB4 + H+ + NADH  (mitochondria)
   Genes: ADH1C or ADH5 or ADH4 or ADH6 or ADHFE1 or ADH7
   Evidence: PMID 9862787, 11368003, 9799565

65. MAR01133, EC 1.2.1.3
   20-COOH-LTB4 + 2 H+ + NADH <-> 20-oxo-LTB4 + H2O + NAD+  (mitochondria)
   Genes: ALDH7A1 or ALDH1B1 or ALDH3A2 or ALDH9A1 or ALDH2
   Evidence: PMID 9799565, 9862787, 11368003

66. (6Z,8E,10E,14Z)-(5S,12R)-5,12-dihydroxyicosa-6,8,10,14-tetraenoate,[reduced NADPH---hemoprotein reductase]:oxygen oxidoreductase (20-hydroxylating), EC 1.14.13.30
   H+ + leukotriene B4 + NADPH + O2 -> 20-OH-LTB4 + H2O + NADP+  (endoplasmic reticulum)
   Genes: CYP4F2 or CYP4F22 or CYP4F3

67. MAR01131, EC 1.1.1.1
   20-OH-LTB4 + NAD+ <-> 20-oxo-LTB4 + H+ + NADH  (endoplasmic reticulum)
   Genes: ADH1C or ADH5 or ADH4 or ADH6 or ADHFE1 or ADH7
   Evidence: PMID 9862787, 11368003, 9799565

68. MAR01134, EC 1.2.1.3
   20-COOH-LTB4 + 2 H+ + NADH <-> 20-oxo-LTB4 + H2O + NAD+  (endoplasmic reticulum)
   Genes: ALDH7A1 or ALDH1B1 or ALDH3A2 or ALDH9A1 or ALDH2
   Evidence: PMID 9799565, 9862787, 11368003

69. MAR01136
   20-dihydroxy-LTB4 <-> 20-oxo-LTB4 + H2O  (endoplasmic reticulum)
   Evidence: PMID 9799565, 9862787, 11368003

70. (6Z,8E,10E,14Z)-(5S,12R)-5,12-dihydroxyicosa-6,8,10,14-tetraenoate,[reduced NADPH---hemoprotein reductase]:oxygen oxidoreductase (20-hydroxylating), EC 1.14.13.30
   20-OH-LTB4 + H+ + NADPH + O2 -> 20-dihydroxy-LTB4 + H2O + NADP+  (endoplasmic reticulum)
   Genes: CYP4F2 or CYP4F22 or CYP4F3
   Evidence: PMID 9799565, 9862787, 11368003

71. MAR01140, EC 1.14.13.30
   20-dihydroxy-LTB4 + H+ + NADPH + O2 -> 20-trihydroxy-LTB4 + H2O + NADP+  (endoplasmic reticulum)
   Genes: CYP4F2 or CYP4F22 or CYP4F3
   Evidence: PMID 9799565, 9862787, 11368003

72. MAR01142
   20-COOH-LTB4 + H+ + H2O <-> 20-trihydroxy-LTB4  (endoplasmic reticulum)
   Evidence: PMID 9799565, 9862787, 11368003

73. MAR01146, EC 1.1.1.184
   5-oxo-6-trans-LTB4 + H+ + NADPH <-> 6-trans-LTB4 + NADP+  (cytosol)
   Genes: CBR1 or CBR3 or DHRS4
   Evidence: PMID 9694844

74. MAR01147, EC 1.1.1.184
   5-oxo-6-trans-LTB4 + H+ + NADPH <-> 6-trans-LTB4 + NADP+  (mitochondria)
   Genes: CBR1 or CBR3 or DHRS4
   Evidence: PMID 9694844

75. MAR01148, EC 1.1.1.184
   5-oxo-6-trans-LTB4 + H+ + NADPH <-> 6-trans-LTB4 + NADP+  (peroxisome)
   Genes: CBR1 or CBR3 or DHRS4
   Evidence: PMID 9694844

76. MAR01149
   5-oxo-6-trans-LTB4 + H+ + NADPH <-> 6,7-dihydro-5-oxo-LTB4 + NADP+  (cytosol)
   Genes: CYP1B1 or CYP2F1 or CYP2E1 or CYP2A13 or CYP19A1 or CYP4B1 or CYP1A1 or CYP2U1 or CYP1A2 or CYP2S1 or CYP2B6 or CYP2D6 or CYP2C18 or CYP2J2 or CYP3A4 or CYP4X1

77. MAR01153, EC 1.14.14.1
   6,7-dihydro-5-oxo-LTB4 + H+ + NADPH <-> 6,7-dihydro-LTB4 + NADP+  (cytosol)
   Genes: CYP1B1 or CYP2F1 or CYP2E1 or CYP2A13 or CYP19A1 or CYP4B1 or CYP1A1 or CYP2U1 or CYP1A2 or CYP2S1 or CYP2B6 or CYP2D6 or CYP2C18 or CYP2J2 or CYP3A4 or CYP4X1
   Evidence: PMID 9694844

78. MAR01157, EC 6.2.1.3
   5-oxo-12(R)-hydroxy-eicosa-(8E,10E,14Z)-trienoyl-CoA + AMP + PPi <-> 6,7-dihydro-5-oxo-LTB4 + ATP + CoA  (cytosol)
   Genes: ACSL6 or ACSL4 or MEIKIN or ACSL3 or ACSBG2 or ACSL1 or ACSL5 or SLC27A2 or ACSBG1
   Evidence: PMID 9784915

79. MAR01150
   5-oxo-6-trans-LTB4 + H+ + NADPH <-> 6,7-dihydro-5-oxo-LTB4 + NADP+  (mitochondria)
   Genes: CYP1B1 or CYP2F1 or CYP2E1 or CYP2A13 or CYP19A1 or CYP4B1 or CYP1A1 or CYP2U1 or CYP1A2 or CYP2S1 or CYP2B6 or CYP2D6 or CYP2C18 or CYP2J2 or CYP3A4 or CYP4X1

80. MAR01154, EC 1.14.14.1
   6,7-dihydro-5-oxo-LTB4 + H+ + NADPH <-> 6,7-dihydro-LTB4 + NADP+  (mitochondria)
   Genes: CYP1B1 or CYP2F1 or CYP2E1 or CYP2A13 or CYP19A1 or CYP4B1 or CYP1A1 or CYP2U1 or CYP1A2 or CYP2S1 or CYP2B6 or CYP2D6 or CYP2C18 or CYP2J2 or CYP3A4 or CYP4X1
   Evidence: PMID 9694844

81. MAR01158, EC 6.2.1.3
   5-oxo-12(R)-hydroxy-eicosa-(8E,10E,14Z)-trienoyl-CoA + AMP + PPi <-> 6,7-dihydro-5-oxo-LTB4 + ATP + CoA  (mitochondria)
   Genes: ACSL6 or ACSL4 or MEIKIN or ACSL3 or ACSBG2 or ACSL1 or ACSL5 or SLC27A2 or ACSBG1
   Evidence: PMID 9784915

82. MAR01151
   5-oxo-6-trans-LTB4 + H+ + NADPH <-> 6,7-dihydro-5-oxo-LTB4 + NADP+  (endoplasmic reticulum)
   Genes: CYP1B1 or CYP2F1 or CYP2E1 or CYP2A13 or CYP19A1 or CYP4B1 or CYP1A1 or CYP2U1 or CYP1A2 or CYP2S1 or CYP2B6 or CYP2D6 or CYP2C18 or CYP2J2 or CYP3A4 or CYP4X1

83. MAR01155, EC 1.14.14.1
   6,7-dihydro-5-oxo-LTB4 + H+ + NADPH <-> 6,7-dihydro-LTB4 + NADP+  (endoplasmic reticulum)
   Genes: CYP1B1 or CYP2F1 or CYP2E1 or CYP2A13 or CYP19A1 or CYP4B1 or CYP1A1 or CYP2U1 or CYP1A2 or CYP2S1 or CYP2B6 or CYP2D6 or CYP2C18 or CYP2J2 or CYP3A4 or CYP4X1
   Evidence: PMID 9694844

84. MAR01159, EC 6.2.1.3
   5-oxo-12(R)-hydroxy-eicosa-(8E,10E,14Z)-trienoyl-CoA + AMP + PPi <-> 6,7-dihydro-5-oxo-LTB4 + ATP + CoA  (endoplasmic reticulum)
   Genes: ACSL6 or ACSL4 or MEIKIN or ACSL3 or ACSBG2 or ACSL1 or ACSL5 or SLC27A2 or ACSBG1
   Evidence: PMID 9784915

85. MAR01152
   5-oxo-6-trans-LTB4 + H+ + NADPH <-> 6,7-dihydro-5-oxo-LTB4 + NADP+  (peroxisome)
   Genes: CYP1B1 or CYP2F1 or CYP2E1 or CYP2A13 or CYP19A1 or CYP4B1 or CYP1A1 or CYP2U1 or CYP1A2 or CYP2S1 or CYP2B6 or CYP2D6 or CYP2C18 or CYP2J2 or CYP3A4 or CYP4X1

86. MAR01156, EC 1.14.14.1
   6,7-dihydro-5-oxo-LTB4 + H+ + NADPH <-> 6,7-dihydro-LTB4 + NADP+  (peroxisome)
   Genes: CYP1B1 or CYP2F1 or CYP2E1 or CYP2A13 or CYP19A1 or CYP4B1 or CYP1A1 or CYP2U1 or CYP1A2 or CYP2S1 or CYP2B6 or CYP2D6 or CYP2C18 or CYP2J2 or CYP3A4 or CYP4X1
   Evidence: PMID 9694844

87. MAR01160, EC 6.2.1.3
   5-oxo-12(R)-hydroxy-eicosa-(8E,10E,14Z)-trienoyl-CoA + AMP + PPi <-> 6,7-dihydro-5-oxo-LTB4 + ATP + CoA  (peroxisome)
   Genes: ACSL6 or ACSL4 or MEIKIN or ACSL3 or ACSBG2 or ACSL1 or ACSL5 or SLC27A2 or ACSBG1
   Evidence: PMID 9784915

88. MAR01161, EC 1.3.3.6
   5-oxo-12(R)-hydroxy-eicosa-(8E,10E,14Z)-trienoyl-CoA + O2 -> 5-oxo-12(R)-hydroxy-eicosa-(2E,8E,10E,14Z)-tetraenoyl-CoA + H2O2  (mitochondria)
   Genes: ACOX1 or ACOX3
   Evidence: PMID 7649996

89. MAR01163, EC 4.2.1.17
   5-oxo-12(R)-hydroxy-eicosa-(2E,8E,10E,14Z)-tetraenoyl-CoA + H2O -> 3(S),12(R)-dihydroxy-5-oxo-eicosa-(8E,10E,14Z)-trienoyl-CoA  (mitochondria)
   Genes: EHHADH or ECHS1 or HADHA
   Evidence: PMID 7649996

90. MAR01165, EC 1.1.1.35, 1.1.1.211
   3(S),12(R)-dihydroxy-5-oxo-eicosa-(8E,10E,14Z)-trienoyl-CoA + NAD+ -> 3,5-dioxo-12(R)-hydroxy-eicosa-(8E,10E,14Z)-trienoyl-CoA + H+ + NADH  (mitochondria)
   Genes: HADH or HSD17B10 or HADHA
   Evidence: PMID 7649996

91. MAR01167, EC 2.3.1.16, 1.1.1.211
   3,5-dioxo-12(R)-hydroxy-eicosa-(8E,10E,14Z)-trienoyl-CoA + CoA -> 3-oxo-10(R)-hydroxy-octadeca-(6E,8E,12Z)-trienoyl-CoA + acetyl-CoA  (mitochondria)
   Genes: (HADHA and HADHB) or ACAA2
   Evidence: PMID 7649996

92. MAR01170, EC 3.1.2.2
   3-oxo-10(R)-hydroxy-octadeca-(6E,8E,12Z)-trienoyl-CoA + H2O -> 3-oxo-10(R)-hydroxy-octadeca-(6E,8E,12Z)-trienoate + CoA + H+  (mitochondria)
   Genes: ACOT2 or ACOT4 or ACOT7 or BAAT
   Evidence: PMID 11673457

93. MAR01162, EC 1.3.3.6
   5-oxo-12(R)-hydroxy-eicosa-(8E,10E,14Z)-trienoyl-CoA + O2 -> 5-oxo-12(R)-hydroxy-eicosa-(2E,8E,10E,14Z)-tetraenoyl-CoA + H2O2  (peroxisome)
   Genes: ACOX1 or ACOX3
   Evidence: PMID 7649996

94. MAR01164, EC 4.2.1.17
   5-oxo-12(R)-hydroxy-eicosa-(2E,8E,10E,14Z)-tetraenoyl-CoA + H2O -> 3(S),12(R)-dihydroxy-5-oxo-eicosa-(8E,10E,14Z)-trienoyl-CoA  (peroxisome)
   Genes: EHHADH or ECI2 or ECI1 or HADHA
   Evidence: PMID 7649996

95. MAR01166, EC 1.1.1.35, 1.1.1.211
   3(S),12(R)-dihydroxy-5-oxo-eicosa-(8E,10E,14Z)-trienoyl-CoA + NAD+ -> 3,5-dioxo-12(R)-hydroxy-eicosa-(8E,10E,14Z)-trienoyl-CoA + H+ + NADH  (peroxisome)
   Genes: HSD17B4 or ACAA1 or EHHADH
   Evidence: PMID 7649996

96. MAR01168, EC 2.3.1.16
   3,5-dioxo-12(R)-hydroxy-eicosa-(8E,10E,14Z)-trienoyl-CoA + CoA -> 3-oxo-10(R)-hydroxy-octadeca-(6E,8E,12Z)-trienoyl-CoA + acetyl-CoA  (peroxisome)
   Genes: MYO5B or ACAA1
   Evidence: PMID 7649996

97. MAR01171, EC 3.1.2.2
   3-oxo-10(R)-hydroxy-octadeca-(6E,8E,12Z)-trienoyl-CoA + H2O -> 3-oxo-10(R)-hydroxy-octadeca-(6E,8E,12Z)-trienoate + CoA + H+  (peroxisome)
   Genes: ACOT2 or ACOT4 or ACOT7 or BAAT
   Evidence: PMID 11673457

98. MAR01186
   5-oxo-(6E)-12-epi-LTB4 <-> 5-oxo-12-HETE  (cytosol)
   Evidence: PMID 1326548, 7929234

99. MAR01190, EC 1.1.1.184
   5-oxo-(6E)-12-epi-LTB4 + H+ + NADPH <-> 6-trans-12-epi-LTB4 + NADP+  (cytosol)
   Genes: CBR1 or CBR3 or DHRS4
   Evidence: PMID 9694844

100. MAR01191, EC 1.1.1.184
   5-oxo-(6E)-12-epi-LTB4 + H+ + NADPH <-> 6-trans-12-epi-LTB4 + NADP+  (mitochondria)
   Genes: CBR1 or CBR3 or DHRS4
   Evidence: PMID 9694844

101. MAR01192, EC 1.1.1.184
   5-oxo-(6E)-12-epi-LTB4 + H+ + NADPH <-> 6-trans-12-epi-LTB4 + NADP+  (peroxisome)
   Genes: CBR1 or CBR3 or DHRS4
   Evidence: PMID 9694844

102. MAR01193, EC 1.14.14.1
   5-oxo-(6E)-12-epi-LTB4 + H+ + NADPH <-> 6,7-dihydro-5-oxo-12-epi-LTB4 + NADP+  (cytosol)
   Genes: CYP1B1 or CYP2F1 or CYP2E1 or CYP2A13 or CYP19A1 or CYP4B1 or CYP1A1 or CYP2U1 or CYP1A2 or CYP2S1 or CYP2B6 or CYP2D6 or CYP2C18 or CYP2J2 or CYP3A4 or CYP4X1
   Evidence: PMID 9694844

103. MAR01197
   6,7-dihydro-12-epi-LTB4 + NADP+ <-> 6,7-dihydro-5-oxo-12-epi-LTB4 + H+ + NADPH  (cytosol)

104. MAR01200, EC 6.2.1.3
   5-oxo-12(S)-hydroxy-eicosa-(8E,10E,14Z)-trienoyl-CoA + AMP + PPi <-> 6,7-dihydro-5-oxo-12-epi-LTB4 + ATP + CoA  (cytosol)
   Genes: ACSL6 or ACSL4 or MEIKIN or ACSL3 or ACSBG2 or ACSL1 or ACSL5 or SLC27A2 or ACSBG1
   Evidence: PMID 9784915

105. MAR01194, EC 1.14.14.1
   5-oxo-(6E)-12-epi-LTB4 + H+ + NADPH <-> 6,7-dihydro-5-oxo-12-epi-LTB4 + NADP+  (mitochondria)
   Genes: CYP1B1 or CYP2F1 or CYP2E1 or CYP2A13 or CYP19A1 or CYP4B1 or CYP1A1 or CYP2U1 or CYP1A2 or CYP2S1 or CYP2B6 or CYP2D6 or CYP2C18 or CYP2J2 or CYP3A4 or CYP4X1
   Evidence: PMID 9694844

106. MAR01198
   6,7-dihydro-12-epi-LTB4 + NADP+ <-> 6,7-dihydro-5-oxo-12-epi-LTB4 + H+ + NADPH  (mitochondria)

107. MAR01201, EC 6.2.1.3
   5-oxo-12(S)-hydroxy-eicosa-(8E,10E,14Z)-trienoyl-CoA + AMP + PPi <-> 6,7-dihydro-5-oxo-12-epi-LTB4 + ATP + CoA  (mitochondria)
   Genes: ACSL6 or ACSL4 or MEIKIN or ACSL3 or ACSBG2 or ACSL1 or ACSL5 or SLC27A2 or ACSBG1
   Evidence: PMID 9784915

108. MAR01195, EC 1.14.14.1
   5-oxo-(6E)-12-epi-LTB4 + H+ + NADPH <-> 6,7-dihydro-5-oxo-12-epi-LTB4 + NADP+  (endoplasmic reticulum)
   Genes: CYP1B1 or CYP2F1 or CYP2E1 or CYP2A13 or CYP19A1 or CYP4B1 or CYP1A1 or CYP2U1 or CYP1A2 or CYP2S1 or CYP2B6 or CYP2D6 or CYP2C18 or CYP2J2 or CYP3A4 or CYP4X1
   Evidence: PMID 9694844

109. MAR01202, EC 6.2.1.3
   5-oxo-12(S)-hydroxy-eicosa-(8E,10E,14Z)-trienoyl-CoA + AMP + PPi <-> 6,7-dihydro-5-oxo-12-epi-LTB4 + ATP + CoA  (endoplasmic reticulum)
   Genes: ACSL6 or ACSL4 or MEIKIN or ACSL3 or ACSBG2 or ACSL1 or ACSL5 or SLC27A2 or ACSBG1
   Evidence: PMID 9784915

110. MAR01196, EC 1.14.14.1
   5-oxo-(6E)-12-epi-LTB4 + H+ + NADPH <-> 6,7-dihydro-5-oxo-12-epi-LTB4 + NADP+  (peroxisome)
   Genes: CYP1B1 or CYP2F1 or CYP2E1 or CYP2A13 or CYP19A1 or CYP4B1 or CYP1A1 or CYP2U1 or CYP1A2 or CYP2S1 or CYP2B6 or CYP2D6 or CYP2C18 or CYP2J2 or CYP3A4 or CYP4X1
   Evidence: PMID 9694844

111. MAR01199
   6,7-dihydro-12-epi-LTB4 + NADP+ <-> 6,7-dihydro-5-oxo-12-epi-LTB4 + H+ + NADPH  (peroxisome)

112. MAR01203, EC 6.2.1.3
   5-oxo-12(S)-hydroxy-eicosa-(8E,10E,14Z)-trienoyl-CoA + AMP + PPi <-> 6,7-dihydro-5-oxo-12-epi-LTB4 + ATP + CoA  (peroxisome)
   Genes: ACSL6 or ACSL4 or MEIKIN or ACSL3 or ACSBG2 or ACSL1 or ACSL5 or SLC27A2 or ACSBG1
   Evidence: PMID 9784915

113. MAR01204, EC 1.3.3.6
   5-oxo-12(S)-hydroxy-eicosa-(8E,10E,14Z)-trienoyl-CoA + O2 -> 5-oxo-12(S)-hydroxy-eicosa-(2E,8E,10E,14Z)-tetraenoyl-CoA + H2O2  (mitochondria)
   Genes: ACOX1 or ACOX3
   Evidence: PMID 7649996

114. MAR01206, EC 4.2.1.17
   5-oxo-12(S)-hydroxy-eicosa-(2E,8E,10E,14Z)-tetraenoyl-CoA + H2O -> 3(S),12(S)-dihydroxy-5-oxo-eicosa-(8E,10E,14Z)-trienoyl-CoA  (mitochondria)
   Genes: EHHADH or ECHS1 or HADHA
   Evidence: PMID 7649996

115. MAR01208, EC 1.1.1.35, 1.1.1.211
   3(S),12(S)-dihydroxy-5-oxo-eicosa-(8E,10E,14Z)-trienoyl-CoA + NAD+ -> 3,5-dioxo-12(S)-hydroxy-eicosa-(8E,10E,14Z)-trienoyl-CoA + H+ + NADH  (mitochondria)
   Genes: HADH or HSD17B10 or HADHA
   Evidence: PMID 7649996

116. MAR01210, EC 2.3.1.16, 1.1.1.211
   3,5-dioxo-12(S)-hydroxy-eicosa-(8E,10E,14Z)-trienoyl-CoA + CoA -> 3-oxo-10(S)-hydroxy-octadeca-(6E,8E,12Z)-trienoyl-CoA + acetyl-CoA  (mitochondria)
   Genes: (HADHA and HADHB) or ACAA2
   Evidence: PMID 7649996

117. MAR01212, EC 3.1.2.2
   3-oxo-10(S)-hydroxy-octadeca-(6E,8E,12Z)-trienoyl-CoA + H2O -> 3-oxo-10(S)-hydroxy-octadeca-(6E,8E,12Z)-trienoate + CoA + H+  (mitochondria)
   Genes: ACOT2 or ACOT4 or ACOT7 or BAAT
   Evidence: PMID 11673457

118. MAR01205, EC 1.3.3.6
   5-oxo-12(S)-hydroxy-eicosa-(8E,10E,14Z)-trienoyl-CoA + O2 -> 5-oxo-12(S)-hydroxy-eicosa-(2E,8E,10E,14Z)-tetraenoyl-CoA + H2O2  (peroxisome)
   Genes: ACOX1 or ACOX3
   Evidence: PMID 7649996

119. MAR01207, EC 4.2.1.17
   5-oxo-12(S)-hydroxy-eicosa-(2E,8E,10E,14Z)-tetraenoyl-CoA + H2O -> 3(S),12(S)-dihydroxy-5-oxo-eicosa-(8E,10E,14Z)-trienoyl-CoA  (peroxisome)
   Genes: EHHADH or ECI2 or ECI1 or HADHA
   Evidence: PMID 7649996

120. MAR01209, EC 1.1.1.35, 1.1.1.211
   3(S),12(S)-dihydroxy-5-oxo-eicosa-(8E,10E,14Z)-trienoyl-CoA + NAD+ -> 3,5-dioxo-12(S)-hydroxy-eicosa-(8E,10E,14Z)-trienoyl-CoA + H+ + NADH  (peroxisome)
   Genes: HSD17B4 or ACAA1 or EHHADH
   Evidence: PMID 7649996

121. MAR01211, EC 2.3.1.16
   3,5-dioxo-12(S)-hydroxy-eicosa-(8E,10E,14Z)-trienoyl-CoA + CoA -> 3-oxo-10(S)-hydroxy-octadeca-(6E,8E,12Z)-trienoyl-CoA + acetyl-CoA  (peroxisome)
   Genes: MYO5B or ACAA1
   Evidence: PMID 7649996

122. MAR01213, EC 3.1.2.2
   3-oxo-10(S)-hydroxy-octadeca-(6E,8E,12Z)-trienoyl-CoA + H2O -> 3-oxo-10(S)-hydroxy-octadeca-(6E,8E,12Z)-trienoate + CoA + H+  (peroxisome)
   Genes: ACOT2 or ACOT4 or ACOT7 or BAAT
   Evidence: PMID 11673457

123. MAR01245, EC 1.1.1.184
   20-COOH-10,11-dihydro-LTB4 + NADP+ -> 20-COOH-LTB4 + H+ + NADPH  (mitochondria)
   Genes: CBR1 or CBR3 or DHRS4
   Evidence: PMID 9862787, 8847485

124. MAR01247
   20-COOH-LTB4 + CoA + FAD + H2O + NAD+ -> 18-COOH-LTB4 + acetyl-CoA + FADH2 + H+ + NADH  (mitochondria)

125. MAR01249, EC 6.2.1.3
   20-COOH-LTB4 + ATP + CoA <-> 20-CoA-20-oxo-LTB4 + AMP + PPi  (mitochondria)
   Genes: ACSL6 or ACSL4 or MEIKIN or ACSL3 or ACSBG2 or ACSL1 or ACSL5 or SLC27A2 or ACSBG1
   Evidence: PMID 9784915

126. MAR01253, EC 1.3.3.6
   20-CoA-20-oxo-LTB4 + O2 -> (18E)-20-oxo-20-CoA-LTB4 + H2O2  (mitochondria)
   Genes: ACOX1 or ACOX3
   Evidence: PMID 12054595

127. MAR01255, EC 4.2.1.17
   (18E)-20-oxo-20-CoA-LTB4 + H2O -> 20-CoA-20-oxo-18r-hydroxy-LTB4  (mitochondria)
   Genes: EHHADH or ECHS1 or HADHA
   Evidence: PMID 12054595

128. MAR01257, EC 1.1.1.35, 1.1.1.211
   20-CoA-20-oxo-18r-hydroxy-LTB4 + NAD+ -> 18,20-dioxo-20-CoA-LTB4 + H+ + NADH  (mitochondria)
   Genes: HADH or HSD17B10 or HADHA
   Evidence: PMID 12054595

129. MAR01259, EC 2.3.1.16, 1.1.1.211
   18,20-dioxo-20-CoA-LTB4 + CoA -> 18-CoA-18-oxo-dinor-LTB4 + acetyl-CoA  (mitochondria)
   Genes: (HADHA and HADHB) or ACAA2
   Evidence: PMID 12054595

130. MAR01261, EC 3.1.2.2
   18-CoA-18-oxo-dinor-LTB4 + H2O -> CoA + H+ + omega-carboxy-trinor-LTB4  (mitochondria)
   Genes: ACOT2 or ACOT4 or ACOT7 or BAAT
   Evidence: PMID 11673457

131. MAR01246, EC 1.1.1.184
   20-COOH-10,11-dihydro-LTB4 + NADP+ -> 20-COOH-LTB4 + H+ + NADPH  (peroxisome)
   Genes: CBR1 or CBR3 or DHRS4
   Evidence: PMID 9862787, 8847485

132. MAR01251, EC 6.2.1.3
   20-COOH-LTB4 + ATP + CoA <-> 20-CoA-20-oxo-LTB4 + AMP + PPi  (peroxisome)
   Genes: ACSL6 or ACSL4 or MEIKIN or ACSL3 or ACSBG2 or ACSL1 or ACSL5 or SLC27A2 or ACSBG1
   Evidence: PMID 9784915

133. MAR01254, EC 1.3.3.6
   20-CoA-20-oxo-LTB4 + O2 -> (18E)-20-oxo-20-CoA-LTB4 + H2O2  (peroxisome)
   Genes: ACOX1 or ACOX3
   Evidence: PMID 12054595

134. MAR01256, EC 4.2.1.17
   (18E)-20-oxo-20-CoA-LTB4 + H2O -> 20-CoA-20-oxo-18r-hydroxy-LTB4  (peroxisome)
   Genes: EHHADH or ECI2 or ECI1 or HADHA
   Evidence: PMID 12054595

135. MAR01258, EC 1.1.1.35, 1.1.1.211
   20-CoA-20-oxo-18r-hydroxy-LTB4 + NAD+ -> 18,20-dioxo-20-CoA-LTB4 + H+ + NADH  (peroxisome)
   Genes: HSD17B4 or ACAA1 or EHHADH
   Evidence: PMID 12054595

136. MAR01260, EC 2.3.1.16
   18,20-dioxo-20-CoA-LTB4 + CoA -> 18-CoA-18-oxo-dinor-LTB4 + acetyl-CoA  (peroxisome)
   Genes: MYO5B or ACAA1
   Evidence: PMID 12054595

137. MAR01262, EC 3.1.2.2
   18-CoA-18-oxo-dinor-LTB4 + H2O -> CoA + H+ + omega-carboxy-trinor-LTB4  (peroxisome)
   Genes: ACOT2 or ACOT4 or ACOT7 or BAAT
   Evidence: PMID 11673457

138. MAR01250, EC 6.2.1.3
   20-COOH-LTB4 + ATP + CoA <-> 20-CoA-20-oxo-LTB4 + AMP + PPi  (endoplasmic reticulum)
   Genes: ACSL6 or ACSL4 or MEIKIN or ACSL3 or ACSBG2 or ACSL1 or ACSL5 or SLC27A2 or ACSBG1
   Evidence: PMID 9784915

139. MAR01265, EC 6.2.1.3
   10,11-dihydro-LTB4-CoA + AMP + PPi <-> 10,11-dihydro-LTB4 + ATP + CoA  (endoplasmic reticulum)
   Genes: ACSL6 or ACSL4 or MEIKIN or ACSL3 or ACSBG2 or ACSL1 or ACSL5 or SLC27A2 or ACSBG1
   Evidence: PMID 9784915

140. MAR01235, EC 1.14.13.30
   10,11-dihydro-LTB4 + H+ + NADPH + O2 -> 20-OH-10,11-dihydro-LTB4 + H2O + NADP+  (endoplasmic reticulum)
   Genes: CYP4F2 or CYP4F22 or CYP4F3
   Evidence: PMID 9862787, 8244977

141. MAR01237, EC 1.14.13.30
   20-OH-10,11-dihydro-LTB4 + H+ + NADPH + O2 -> 10,11-dihydro-20-dihydroxy-LTB4 + H2O + NADP+  (endoplasmic reticulum)
   Genes: CYP4F2 or CYP4F22 or CYP4F3
   Evidence: PMID 9862787, 8244977

142. MAR01239, EC 1.14.13.30
   10,11-dihydro-20-dihydroxy-LTB4 + H+ + NADPH + O2 -> 10,11-dihydro-20-trihydroxy-LTB4 + H2O + NADP+  (endoplasmic reticulum)
   Genes: CYP4F2 or CYP4F22 or CYP4F3
   Evidence: PMID 9862787, 8244977

143. MAR01270, EC 1.3.3.6
   10,11-dihydro-LTB4-CoA + O2 -> 5(S),12(R)-dihydroxy-eicosa-2,8-trans-6,14-cis-tetraenoyl-CoA + H2O2  (mitochondria)
   Genes: ACOX1 or ACOX3
   Evidence: PMID 11368003, 9862787

144. MAR01272, EC 4.2.1.17
   5(S),12(R)-dihydroxy-eicosa-2,8-trans-6,14-cis-tetraenoyl-CoA + H2O -> 3(S),5(S),12(R)-trihydroxy-eicosa-8-trans-6,14-cis-trienoyl-CoA  (mitochondria)
   Genes: EHHADH or ECHS1 or HADHA
   Evidence: PMID 11368003, 9862787

145. MAR01274, EC 1.1.1.35, 1.1.1.211
   3(S),5(S),12(R)-trihydroxy-eicosa-8-trans-6,14-cis-trienoyl-CoA + NAD+ -> 3-oxo-5(S),12(R)-dihydroxy-eicosa-8-trans-6,14-cis-trienoyl-CoA + H+ + NADH  (mitochondria)
   Genes: HADH or HSD17B10 or HADHA
   Evidence: PMID 11368003, 9862787

146. MAR01276, EC 2.3.1.16, 1.1.1.211
   3-oxo-5(S),12(R)-dihydroxy-eicosa-8-trans-6,14-cis-trienoyl-CoA + CoA -> 3(S),10(R)-OH-octadeca-6-trans-4,12-cis-trienoyl-CoA + acetyl-CoA  (mitochondria)
   Genes: (HADHA and HADHB) or ACAA2
   Evidence: PMID 9862787, 11368003

147. MAR01278, EC 3.1.2.2
   3(S),10(R)-OH-octadeca-6-trans-4,12-cis-trienoyl-CoA + H2O -> 3(S),10(R)-OH-octadeca-6-trans-4,12-cis-trienoate + CoA + H+  (mitochondria)
   Genes: ACOT2 or ACOT4 or ACOT7 or BAAT
   Evidence: PMID 11673457

148. MAR01271, EC 1.3.3.6
   10,11-dihydro-LTB4-CoA + O2 -> 5(S),12(R)-dihydroxy-eicosa-2,8-trans-6,14-cis-tetraenoyl-CoA + H2O2  (peroxisome)
   Genes: ACOX1 or ACOX3
   Evidence: PMID 11368003, 9862787

149. MAR01273, EC 4.2.1.17
   5(S),12(R)-dihydroxy-eicosa-2,8-trans-6,14-cis-tetraenoyl-CoA + H2O -> 3(S),5(S),12(R)-trihydroxy-eicosa-8-trans-6,14-cis-trienoyl-CoA  (peroxisome)
   Genes: EHHADH or ECI2 or ECI1 or HADHA
   Evidence: PMID 11368003, 9862787

150. MAR01275, EC 1.1.1.35, 1.1.1.211
   3(S),5(S),12(R)-trihydroxy-eicosa-8-trans-6,14-cis-trienoyl-CoA + NAD+ -> 3-oxo-5(S),12(R)-dihydroxy-eicosa-8-trans-6,14-cis-trienoyl-CoA + H+ + NADH  (peroxisome)
   Genes: HSD17B4 or ACAA1 or EHHADH
   Evidence: PMID 11368003, 9862787

151. MAR01277, EC 2.3.1.16
   3-oxo-5(S),12(R)-dihydroxy-eicosa-8-trans-6,14-cis-trienoyl-CoA + CoA -> 3(S),10(R)-OH-octadeca-6-trans-4,12-cis-trienoyl-CoA + acetyl-CoA  (peroxisome)
   Genes: MYO5B or ACAA1
   Evidence: PMID 9862787, 11368003

152. MAR01279, EC 3.1.2.2
   3(S),10(R)-OH-octadeca-6-trans-4,12-cis-trienoyl-CoA + H2O -> 3(S),10(R)-OH-octadeca-6-trans-4,12-cis-trienoate + CoA + H+  (peroxisome)
   Genes: ACOT2 or ACOT4 or ACOT7 or BAAT
   Evidence: PMID 11673457

153. (7E,9E,11Z,14Z)-(5S,6R)-6-(cystein-S-yl)-5-hydroxyicosa-7,9,11,14-tetraenoate,NADPH:oxygen oxidoreductase (20-hydroxylating), EC 1.14.13.34
   H+ + leukotriene E4 + NADPH + O2 -> 20-hydroxy-LTE4 + H2O + NADP+  (peroxisome)
   Evidence: PMID 12054595

154. MAR01288, EC 1.1.1.1
   20-hydroxy-LTE4 + NAD+ -> 20-oxo-LTE4 + H+ + NADH  (peroxisome)
   Genes: ADH1C or ADH5 or ADH4 or ADH6 or ADHFE1 or ADH7
   Evidence: PMID 12054595

155. MAR01289, EC 1.2.1.3
   20-oxo-LTE4 + H2O + NAD+ -> 20-COOH-LTE4 + 2 H+ + NADH  (peroxisome)
   Genes: ALDH7A1 or ALDH1B1 or ALDH3A2 or ALDH9A1 or ALDH2
   Evidence: PMID 12054595

156. MAR01290, EC 6.2.1.3
   20-COOH-LTE4-CoA + AMP + PPi <-> 20-COOH-LTE4 + ATP + CoA  (peroxisome)
   Genes: ACSL6 or ACSL4 or MEIKIN or ACSL3 or ACSBG2 or ACSL1 or ACSL5 or SLC27A2 or ACSBG1
   Evidence: PMID 9784915

157. MAR01291, EC 1.3.3.6
   20-COOH-LTE4-CoA + O2 -> (18E)-20-oxo-20-CoA-LTE4 + H2O2  (peroxisome)
   Genes: ACOX1 or ACOX3
   Evidence: PMID 12054595

158. MAR01292, EC 4.2.1.17
   (18E)-20-oxo-20-CoA-LTE4 + H2O -> 18(R)-hydroxy-20-oxo-20-CoA-LTE4  (peroxisome)
   Genes: EHHADH or ECI2 or ECI1 or HADHA
   Evidence: PMID 12054595

159. MAR01293, EC 1.1.1.35, 1.1.1.211
   18(R)-hydroxy-20-oxo-20-CoA-LTE4 + NAD+ -> 20-COOH-18-oxo-LTE4-CoA + H+ + NADH  (peroxisome)
   Genes: HSD17B4 or ACAA1 or EHHADH
   Evidence: PMID 12054595, 12054595

160. MAR01294, EC 2.3.1.16
   20-COOH-18-oxo-LTE4-CoA + CoA -> acetyl-CoA + omega-COOH-dinor-LTE4-CoA  (peroxisome)
   Genes: MYO5B or ACAA1
   Evidence: PMID 12054595

161. MAR01295, EC 3.1.2.2
   18-COOH-LTE4 + CoA + H+ <-> H2O + omega-COOH-dinor-LTE4-CoA  (peroxisome)
   Genes: ACOT2 or ACOT4 or ACOT7 or BAAT
   Evidence: PMID 11673457

162. MAR01296, EC 1.3.3.6
   O2 + omega-COOH-dinor-LTE4-CoA -> 18-COOH-(16E)-dinor-LTE5-CoA + H2O2  (peroxisome)
   Genes: ACAA1 or ACOX2 or ACOX1 or ACOX3
   Evidence: PMID 12054595

163. MAR01297, EC 1.3.1.34
   18-COOH-(15E)-dinor-LTE4-CoA + NADP+ <-> 18-COOH-(16E)-dinor-LTE5-CoA + H+ + NADPH  (peroxisome)
   Genes: DECR2 or DECR1
   Evidence: PMID 12054595

164. MAR01298, EC 5.3.3.8
   16e-18-oxo-18-CoA-dinor-LTE4 <-> 18-COOH-(15E)-dinor-LTE4-CoA  (peroxisome)
   Genes: EHHADH or ECI2 or ECI1 or HADHA
   Evidence: PMID 12054595

165. MAR01299, EC 4.2.1.17
   16e-18-oxo-18-CoA-dinor-LTE4 + H2O -> 16(S)-hydroxy-18-oxo-18-CoA-LTE4  (peroxisome)
   Genes: EHHADH or ECI2 or ECI1 or HADHA
   Evidence: PMID 12054595

166. MAR01300, EC 1.1.1.35, 1.1.1.211
   16(S)-hydroxy-18-oxo-18-CoA-LTE4 + NAD+ -> 16,18-oxo-18-CoA-dinor-LTE4 + H+ + NADH  (peroxisome)
   Genes: HSD17B4 or ACAA1 or EHHADH
   Evidence: PMID 12054595, 12054595

167. MAR01301, EC 2.3.1.16
   16e-18-oxo-18-CoA-dinor-LTE4 + CoA + H2O -> acetyl-CoA + 5 H+ + omega-COOH-tetranor-LTE3-CoA  (peroxisome)
   Genes: MYO5B or ACAA1

168. MAR01302, EC 3.1.2.27, 2.3.1.65
   H+ + H2O + omega-COOH-tetranor-LTE3-CoA -> CoA + omega-COOH-tetranor-LTE3  (peroxisome)
   Genes: ACOT8 or BAAT

169. MAR01303, EC 1.3.3.6
   3 H+ + O2 + omega-COOH-tetranor-LTE3-CoA -> (13E)-tetranor-16-oxo-16-CoA-LTE4 + H2O2  (peroxisome)
   Genes: ACOX1 or ACOX3

170. MAR01304, EC 3.1.2.2
   (13E)-tetranor-16-oxo-16-CoA-LTE4 + H2O -> (13E)-tetranor-16-carboxy-LTE4 + CoA + H+  (peroxisome)
   Genes: ACOT2 or ACOT4 or ACOT7 or BAAT
   Evidence: PMID 11673457

Subsystem: Leukotriene metabolism